# Cyanoamino acid metabolism - Halorhabdus sp. CBA1104
KEGG pathway hala00460
Organism: Halorhabdus sp. CBA1104 (Prokaryotes > Archaea > Methanobacteriota > Halorhabdus)
The steps and any description are KEGG's general ones. This genome's genes are matched to them by orthology.
Class: Metabolism > Metabolism of other amino acids

Reactions:
L-Asparagine => L-Aspartate. L-Asparagine + H2O <=> L-Aspartate + Ammonia (R00485, EC 3.5.1.1). Catalysed by L-asparaginase / beta-aspartyl-peptidase: Hrd1104_05415.
Dhurrin => (S)-4-Hydroxymandelonitrile. Dhurrin + H2O <=> (S)-4-Hydroxymandelonitrile + beta-D-Glucose (R10035, EC 3.2.1.21). Catalysed by beta-glucosidase: Hrd1104_05760, Hrd1104_06085.
Glycine <=> L-Serine. 5,10-Methylenetetrahydrofolate + Glycine + H2O <=> Tetrahydrofolate + L-Serine (R00945, EC 2.1.2.1). Catalysed by glycine hydroxymethyltransferase: Hrd1104_04795.
Prunasin => Mandelonitrile. Prunasin + H2O <=> Mandelonitrile + D-Glucose (R02558, EC 3.2.1.21). Catalysed by beta-glucosidase: Hrd1104_05760, Hrd1104_06085.
Amygdalin => Prunasin. Prunasin + D-Glucose <=> Amygdalin + H2O (R02985, EC 3.2.1.21). Catalysed by beta-glucosidase: Hrd1104_05760, Hrd1104_06085.
Lotaustralin => (2R)-2-Hydroxy-2-methylbutanenitrile. Lotaustralin + H2O <=> (2R)-2-Hydroxy-2-methylbutanenitrile + beta-D-Glucose (R10039, EC 3.2.1.21). Catalysed by beta-glucosidase: Hrd1104_05760, Hrd1104_06085.
Linamarin => Acetone cyanohydrin. Linamarin + H2O <=> Acetone cyanohydrin + beta-D-Glucose (R10040, EC 3.2.1.21). Catalysed by beta-glucosidase: Hrd1104_05760, Hrd1104_06085.
